Pantothenate and CoA biosynthesis in an organism or community that the file does not name
Subsystem of 1496.5989.PATRIC.KEGGprot.bhi (csbl/cdifficile_diet_interactions), a genome-scale metabolic model of an organism or community that the file does not name. It holds 13 reactions and 13 genes.
The model file names no subsystems; reactions are grouped by the subsystem or pathway that their identifiers have in BiGG, VMH, KEGG or MetaCyc, so a group may be only a fragment of its pathway.
The model names genes by KEGG entries, such as cdf:CD630_15660. These are probably homologs, not this organism's own genes.

- 2 Pyruvate + H+ -> ALCTT + CO2 in the cytosol. Acetolactate Synthase (EC 2.2.1.6), encoded by cdf:CD630_15660.
- NADPH + H+ + ALCTT <-> NADP + 2,3-Dihydroxy-isovalerate in the cytosol. 2,3-Dihydroxy-3-Methylbutanoate:Nadp+ Oxidoreductase (Isomerizing) (EC 1.1.1.86), encoded by cdc:CD196_1436.
- 2,3-Dihydroxy-isovalerate -> H2O + 3-Methyl-2-oxobutanoate in the cytosol. 2,3-Dihydroxy-3-methylbutanoate hydro-lyase (EC 4.2.1.9), encoded by cdf:CD630_20140.
- 3-Methyl-2-oxobutanoate + 5-10-Methylenetetrahydrofolate + H2O <-> 2-Dehydropantoate + Tetrahydrofolate in the cytosol. 3-CH3-2-OXOBUTANOATE-OH-CH3-XFER-RXN (EC 2.1.2.11), encoded by cdf:CD630_15130.
- NADP + Pantoate <-> NADPH + H+ + 2-Dehydropantoate in the cytosol. (R)-Pantoate:NADP+ 2-oxidoreductase (EC 1.1.1.169), encoded by cdf:CD630_01880.
- apo-ACP + CoA <-> Adenosine 3-5-bisphosphate + ACP in the cytosol. CoA:apo-[acyl-carrier-protein] pantetheinephosphotransferase (EC 2.7.8.-, 2.7.8.7), encoded by cdc:CD196_3256 or ahg:AHOG_18560.
- Pantetheine + ATP <-> Phosphopantetheine + ADP + H+ in the cytosol. ATP:pantothenate 4'-phosphotransferase (EC 2.7.1.33, 2.7.1.34), encoded by cdc:CD196_3346.
- Phosphopantetheine + ATP -> Dephospho-CoA + PPi in the cytosol. Pantetheine-Phosphate Adenylyltransferase (EC 2.7.7.3), encoded by cdf:CD630_25580.
- ATP + Dephospho-CoA -> ADP + CoA + H+ in the cytosol. Dephospho-Coa Kinase (EC 2.7.1.24), encoded by svi:Svir_25920 or cdf:CD630_11290.
- ATP + PAN <-> ADP + H+ + 4-phosphopantothenate in the cytosol. ATP:pantothenate 4'-phosphotransferase (EC 2.7.1.33), encoded by cdc:CD196_3346.
- 4-phosphopantothenate + CTP + L-Cysteine -> PPi + CMP + 2 H+ + (R)-4'-Phosphopantothenoyl-L-cysteine in the cytosol. (R)-4'-Phosphopantothenate:L-Cysteine Ligase (EC 6.3.2.5), encoded by gac:GACE_1883 or cdf:CD630_25870.
- (R)-4'-Phosphopantothenoyl-L-cysteine + H+ -> CO2 + Phosphopantetheine in the cytosol. N-[(R)-4'-Phosphopantothenoyl]-L-cysteine carboxy-lyase (EC 4.1.1.36), encoded by gac:GACE_1883 or cdf:CD630_25870.
- N-Pantothenoylcysteine + ATP <-> ADP + H+ + (R)-4'-Phosphopantothenoyl-L-cysteine in the cytosol. ATP:pantothenate 4'-phosphotransferase (EC 2.7.1.33), encoded by cdc:CD196_3346.